Biosynthesis of nucleotide sugars - Aliarcobacter butzleri ED-1
KEGG pathway abt01250
Organism: Aliarcobacter butzleri ED-1 (Prokaryotes > Bacteria > Campylobacterota > Aliarcobacter)
Derived from the reference map by orthology, which does not show that the pathway is active here.
Class: Pathway map

[UDP-MurNAc biosynthesis, Fru-6P => UDP-MurNAc (module M00995, complete in this genome)]
1) D-Fructose 6-phosphate => D-Glucosamine 6-phosphate. L-Glutamine + D-Fructose 6-phosphate <=> L-Glutamate + D-Glucosamine 6-phosphate (R00768, EC 2.6.1.16). Catalysed by glutamine---fructose-6-phosphate transaminase (isomerizing): ABED_0419.
2) D-Glucosamine 6-phosphate => alpha-D-Glucosamine 1-phosphate. alpha-D-Glucosamine 1-phosphate <=> D-Glucosamine 6-phosphate (R02060, EC 5.4.2.10). Catalysed by phosphoglucosamine mutase: ABED_0081.
3) alpha-D-Glucosamine 1-phosphate => N-Acetyl-alpha-D-glucosamine 1-phosphate. Acetyl-CoA + alpha-D-Glucosamine 1-phosphate <=> CoA + N-Acetyl-alpha-D-glucosamine 1-phosphate (R05332, EC 2.3.1.157). Catalysed by bifunctional UDP-N-acetylglucosamine pyrophosphorylase / glucosamine-1-phosphate N-acetyltransferase: ABED_1999.
4) N-Acetyl-alpha-D-glucosamine 1-phosphate => UDP-N-acetyl-alpha-D-glucosamine. UTP + N-Acetyl-alpha-D-glucosamine 1-phosphate <=> Diphosphate + UDP-N-acetyl-alpha-D-glucosamine (R00416, EC 2.7.7.23). Catalysed by bifunctional UDP-N-acetylglucosamine pyrophosphorylase / glucosamine-1-phosphate N-acetyltransferase: ABED_1999.
5) UDP-N-acetyl-alpha-D-glucosamine => UDP-N-acetyl-3-(1-carboxyvinyl)-D-glucosamine. Phosphoenolpyruvate + UDP-N-acetyl-alpha-D-glucosamine <=> UDP-N-acetyl-3-(1-carboxyvinyl)-D-glucosamine + Orthophosphate (R00660, EC 2.5.1.7). Catalysed by UDP-N-acetylglucosamine 1-carboxyvinyltransferase: ABED_1676.
6) UDP-N-acetyl-3-(1-carboxyvinyl)-D-glucosamine => UDP-N-acetylmuramate. UDP-N-acetylmuramate + NAD+ <=> UDP-N-acetyl-3-(1-carboxyvinyl)-D-glucosamine + NADH + H+ (R03191, EC 1.3.1.98). Catalysed by UDP-N-acetylmuramate dehydrogenase: ABED_2044. Alternatively: UDP-N-acetylmuramate + NADP+ <=> UDP-N-acetyl-3-(1-carboxyvinyl)-D-glucosamine + NADPH + H+ (R03192, EC 1.3.1.98). Catalysed by UDP-N-acetylmuramate dehydrogenase: ABED_2044.

[ADP-LDmanHep biosynthesis, sedoheptulose-7P => ADP-LDmanHep (module M00064, complete in this genome)]
1) Sedoheptulose 7-phosphate <=> D-glycero-beta-D-manno-Heptose 7-phosphate (R05645, EC 5.3.1.28). Catalysed by D-sedoheptulose 7-phosphate isomerase: ABED_1628.
2) D-glycero-beta-D-manno-Heptose 7-phosphate => D-glycero-beta-D-manno-Heptose 1,7-bisphosphate. ATP + D-glycero-beta-D-manno-Heptose 7-phosphate <=> ADP + D-glycero-beta-D-manno-Heptose 1,7-bisphosphate (R05646, EC 2.7.1.167). Catalysed by D-beta-D-heptose 7-phosphate kinase / D-beta-D-heptose 1-phosphate adenosyltransferase: ABED_1627.
3) D-glycero-beta-D-manno-Heptose 1,7-bisphosphate => D-glycero-beta-D-manno-Heptose 1-phosphate. D-glycero-beta-D-manno-Heptose 1,7-bisphosphate + H2O <=> D-glycero-beta-D-manno-Heptose 1-phosphate + Orthophosphate (R05647, EC 3.1.3.82). Catalysed by D-glycero-D-manno-heptose 1,7-bisphosphate phosphatase: ABED_1625.
4) D-glycero-beta-D-manno-Heptose 1-phosphate => ADP-D-glycero-beta-D-manno-heptose. ATP + D-glycero-beta-D-manno-Heptose 1-phosphate <=> Diphosphate + ADP-D-glycero-beta-D-manno-heptose (R05644, EC 2.7.7.70). Catalysed by D-beta-D-heptose 7-phosphate kinase / D-beta-D-heptose 1-phosphate adenosyltransferase: ABED_1627.
5) ADP-D-glycero-beta-D-manno-heptose <=> ADP-L-glycero-beta-D-manno-heptose (R05176, EC 5.1.3.20). Catalysed by ADP-L-glycero-D-manno-heptose 6-epimerase: ABED_1626.

[CMP-KDO biosynthesis, ribulose-5P => CMP-KDO (module M00063, complete in this genome)]
1) D-Ribulose 5-phosphate => D-Arabinose 5-phosphate. D-Arabinose 5-phosphate <=> D-Ribulose 5-phosphate (R01530, EC 5.3.1.13). Catalysed by arabinose-5-phosphate isomerase: ABED_0051.
2) D-Arabinose 5-phosphate => 3-Deoxy-D-manno-octulosonate 8-phosphate. 3-Deoxy-D-manno-octulosonate 8-phosphate + Orthophosphate <=> Phosphoenolpyruvate + D-Arabinose 5-phosphate + H2O (R03254, EC 2.5.1.55). Catalysed by 2-dehydro-3-deoxyphosphooctonate aldolase (KDO 8-P synthase): ABED_1678.
3) 3-Deoxy-D-manno-octulosonate 8-phosphate => 3-Deoxy-D-manno-octulosonate. 3-Deoxy-D-manno-octulosonate 8-phosphate + H2O <=> 3-Deoxy-D-manno-octulosonate + Orthophosphate (R03350, EC 3.1.3.45). Catalysed by 3-deoxy-D-manno-octulosonate 8-phosphate phosphatase (KDO 8-P phosphatase): ABED_0924.
4) 3-Deoxy-D-manno-octulosonate => CMP-3-deoxy-D-manno-octulosonate. CTP + 3-Deoxy-D-manno-octulosonate <=> Diphosphate + CMP-3-deoxy-D-manno-octulosonate (R03351, EC 2.7.7.38). Catalysed by 3-deoxy-manno-octulosonate cytidylyltransferase (CMP-KDO synthetase): ABED_1187.

[dTDP-L-Rha biosynthesis, Glc-1P => dTDP-L-Rha (module M00793, complete in this genome)]
1) D-Glucose 1-phosphate => dTDP-glucose. dTTP + D-Glucose 1-phosphate <=> Diphosphate + dTDP-glucose (R02328, EC 2.7.7.24). Catalysed by glucose-1-phosphate thymidylyltransferase: ABED_1651.
2) dTDP-glucose => dTDP-4-oxo-6-deoxy-D-glucose. dTDP-glucose <=> dTDP-4-oxo-6-deoxy-D-glucose + H2O (R06513, EC 4.2.1.46). Catalysed by dTDP-glucose 4,6-dehydratase: ABED_1648.
3) dTDP-4-oxo-6-deoxy-D-glucose <=> dTDP-4-dehydro-beta-L-rhamnose (R06514, EC 5.1.3.13). Catalysed by dTDP-4-dehydrorhamnose 3,5-epimerase: ABED_0645, ABED_1650.
4) dTDP-4-dehydro-beta-L-rhamnose => dTDP-L-rhamnose. dTDP-L-rhamnose + NADP+ <=> dTDP-4-dehydro-beta-L-rhamnose + NADPH + H+ (R02777, EC 1.1.1.133). Catalysed by dTDP-4-dehydrorhamnose reductase: ABED_0641, ABED_1649.

[CMP-Pse5Ac7Ac biosynthesis, UDP-GlcNAc => CMP-Pse5Ac7Ac (module M01007, partly present)]
1) UDP-N-acetyl-alpha-D-glucosamine => UDP-2-acetamido-2,6-dideoxy-beta-L-arabino-hexos-4-ulose. UDP-N-acetyl-alpha-D-glucosamine <=> UDP-2-acetamido-2,6-dideoxy-beta-L-arabino-hexos-4-ulose + H2O (R09697, EC 4.2.1.115). Catalysed by UDP-N-acetylglucosamine 4,6-dehydratase: ABED_0639, ABED_2053.
2) UDP-2-acetamido-2,6-dideoxy-beta-L-arabino-hexos-4-ulose => UDP-4-amino-4,6-dideoxy-N-acetyl-beta-L-altrosamine. Reaction R09825. No gene is listed for this step.
3) UDP-4-amino-4,6-dideoxy-N-acetyl-beta-L-altrosamine => UDP-2,4-bis(acetamido)-2,4,6-trideoxy-beta-L-altropyranose. Reaction R09842. No gene is listed for this step.
4) UDP-2,4-bis(acetamido)-2,4,6-trideoxy-beta-L-altropyranose => 2,4-Bis(acetamido)-2,4,6-trideoxy-beta-L-altropyranose. Reaction R09834. No gene is listed for this step.
5) 2,4-Bis(acetamido)-2,4,6-trideoxy-beta-L-altropyranose => Pseudaminic acid. 2,4-Bis(acetamido)-2,4,6-trideoxy-beta-L-altropyranose + Phosphoenolpyruvate + H2O <=> Pseudaminic acid + Orthophosphate (R09841, EC 2.5.1.97). Catalysed by pseudaminic acid synthase: ABED_2056.
6) Pseudaminic acid => CMP-pseudaminic acid. Pseudaminic acid + CTP <=> CMP-pseudaminic acid + Diphosphate (R09843, EC 2.7.7.81). Catalysed by pseudaminic acid cytidylyltransferase: ABED_2055.

[UDP-Glc biosynthesis, Glc => UDP-Glc (module M00549, partly present)]
1) alpha-D-Glucose => alpha-D-Glucose 6-phosphate. Reaction R01786 or R02189. No gene is listed for this step.
2) alpha-D-Glucose 6-phosphate => D-Glucose 1-phosphate. D-Glucose 1-phosphate <=> alpha-D-Glucose 6-phosphate (R00959, EC 5.4.2.2). Catalysed by phosphomannomutase / phosphoglucomutase: ABED_0768, ABED_1601.
3) D-Glucose 1-phosphate => UDP-glucose. UTP + D-Glucose 1-phosphate <=> Diphosphate + UDP-glucose (R00289, EC 2.7.7.9). Catalysed by UTP--glucose-1-phosphate uridylyltransferase: ABED_0767.

[GDP-DDmanHep biosynthesis, sedoheptulose-7P => GDP-DDmanHep (module M01028, partly present)]
1) Sedoheptulose 7-phosphate <=> D-glycero-alpha-D-manno-Heptose 7-phosphate (R09769, EC 5.3.1.28). Catalysed by D-sedoheptulose 7-phosphate isomerase: ABED_1628.
2) D-glycero-alpha-D-manno-Heptose 7-phosphate => D-glycero-alpha-D-manno-Heptose 1,7-bisphosphate. Reaction R09770. No gene is listed for this step.
3) D-glycero-alpha-D-manno-Heptose 1,7-bisphosphate => D-glycero-alpha-D-manno-Heptose 1-phosphate. D-glycero-alpha-D-manno-Heptose 1,7-bisphosphate + H2O <=> D-glycero-alpha-D-manno-Heptose 1-phosphate + Orthophosphate (R09771, EC 3.1.3.83). Catalysed by D-glycero-D-manno-heptose 1,7-bisphosphate phosphatase: ABED_1625.
4) D-glycero-alpha-D-manno-Heptose 1-phosphate => GDP-D-glycero-alpha-D-manno-heptose. Reaction R09772. No gene is listed for this step.

[Further reactions]
* UDP-N-acetyl-alpha-D-glucosamine => UDP-2-acetamido-4-dehydro-2,6-dideoxyglucose. UDP-N-acetyl-alpha-D-glucosamine <=> UDP-2-acetamido-4-dehydro-2,6-dideoxyglucose + H2O (R10266, EC 4.2.1.135). Catalysed by UDP-N-acetylglucosamine 4,6-dehydratase: ABED_0646.
* D-Mannose 6-phosphate <=> D-Mannose 1-phosphate (R01818, EC 5.4.2.8). Catalysed by phosphomannomutase / phosphoglucomutase: ABED_0768, ABED_1601.
* UDP-2-acetamido-2,6-dideoxy-beta-L-talose <=> UDP-N-acetyl-beta-L-fucosamine (R10676, EC 5.1.3.28). Catalysed by UDP-N-acetyl-L-fucosamine synthase: ABED_0640.
* 2,4-Diacetamido-2,4,6-trideoxy-D-mannopyranose => N,N'-Diacetyllegionaminate. 2,4-Diacetamido-2,4,6-trideoxy-D-mannopyranose + Phosphoenolpyruvate + H2O <=> N,N'-Diacetyllegionaminate + Orthophosphate (R10304, EC 2.5.1.101). Catalysed by N,N'-diacetyllegionaminate synthase: ABED_0620.
* dTDP-6-deoxy-beta-L-talose <=> dTDP-L-rhamnose (R10279, EC 5.1.3.25). Catalysed by dTDP-L-rhamnose 4-epimerase: ABED_0634.
* alpha-D-Glucose 6-phosphate <=> D-Fructose 6-phosphate (R13199, EC 5.3.1.9). Catalysed by glucose-6-phosphate isomerase: ABED_0766.

[Modules complete in this genome]
* CMP-KDO biosynthesis, ribulose-5P => CMP-KDO (M00063)
* ADP-LDmanHep biosynthesis, sedoheptulose-7P => ADP-LDmanHep (M00064)
* dTDP-L-Rha biosynthesis, Glc-1P => dTDP-L-Rha (M00793)
* UDP-GlcNAc biosynthesis, prokaryotes, Fru-6P => UDP-GlcNAc (M00909)
* UDP-MurNAc biosynthesis, Fru-6P => UDP-MurNAc (M00995)
